A KEGG organism pathway
Organism: Rhodopseudomonas palustris HaA2 (Prokaryotes > Bacteria > Alphaproteobacteria > Rhodopseudomonas)
Genes are placed on KEGG's reference pathway by orthology. The organism may not use every step.

Interactions and regulation (reference wiring, genes placed by orthology)
- RPB_3920 [cheA] activates RPB_1181 [cheY]/RPB_3857 [cheY]/RPB_3918 [cheY] and RPB_3917 [cheB] by phosphorylation.
- RPB_3917 [cheB] activates and inhibits RPB_0192 [mcp] group (RPB_0192 [mcp], RPB_0489 [mcp], RPB_0608 [mcp], RPB_0889 [mcp], RPB_0914 [mcp], RPB_1030 [mcp], RPB_1313 [mcp], RPB_1316 [mcp], RPB_1317 [mcp], RPB_1321 [mcp], RPB_1414 [mcp], RPB_1716 [mcp], RPB_1977 [mcp], RPB_2250 [mcp], RPB_2358 [mcp], RPB_2653 [mcp], RPB_2961 [mcp], RPB_2983 [mcp], RPB_3522 [mcp], RPB_3545 [mcp], RPB_3610 [mcp], RPB_4280 [mcp], RPB_4286 [mcp], RPB_4561 [mcp]) by demethylation.
- RPB_0192 [mcp] group activates the complex of RPB_3919 [cheW] + RPB_3920 [cheA].
- RPB_1181 [cheY]/RPB_3857 [cheY]/RPB_3918 [cheY] acts indirectly on the complex of RPB_1275 [fliN]/RPB_2372 [fliN] + RPB_3784 [fliM] + RPB_1273 [fliG].
- The complex of RPB_1275 [fliN]/RPB_2372 [fliN] + RPB_3784 [fliM] + RPB_1273 [fliG] acts indirectly on the complex of RPB_3364 [motA] + RPB_2804 [motB]/RPB_3363 [motB].
- RPB_3855 [cheR]/RPB_3916 [cheR] activates and inhibits RPB_0192 [mcp] group by methylation.
- RPB_1840 [cheZ] inhibits RPB_1181 [cheY]/RPB_3857 [cheY]/RPB_3918 [cheY] by dephosphorylation.
- RPB_1275 [fliN]/RPB_2372 [fliN] inhibits RPB_1181 [cheY]/RPB_3857 [cheY]/RPB_3918 [cheY] by dephosphorylation.

Genes
- RPB_0192: methyl-accepting chemotaxis sensory transducer [K03406]
- RPB_0489: methyl-accepting chemotaxis sensory transducer [K03406]
- RPB_0608: methyl-accepting chemotaxis sensory transducer with Pas/Pac sensor [K03406]
- RPB_0889: methyl-accepting chemotaxis sensory transducer [K03406]
- RPB_0914: methyl-accepting chemotaxis sensory transducer [K03406]
- RPB_1030: methyl-accepting chemotaxis sensory transducer [K03406]
- RPB_1313: methyl-accepting chemotaxis sensory transducer [K03406]
- RPB_1316: methyl-accepting chemotaxis sensory transducer [K03406]
- RPB_1317: methyl-accepting chemotaxis sensory transducer [K03406]
- RPB_1321: methyl-accepting chemotaxis sensory transducer [K03406]
- RPB_1414: methyl-accepting chemotaxis sensory transducer [K03406]
- RPB_1716: methyl-accepting chemotaxis sensory transducer [K03406]
- RPB_1977: methyl-accepting chemotaxis sensory transducer [K03406]
- RPB_2250: methyl-accepting chemotaxis sensory transducer [K03406]
- RPB_2358: methyl-accepting chemotaxis sensory transducer [K03406]
- RPB_2653: methyl-accepting chemotaxis sensory transducer [K03406]
- RPB_2961: methyl-accepting chemotaxis sensory transducer [K03406]
- RPB_2983: methyl-accepting chemotaxis sensory transducer [K03406]
- RPB_3522: methyl-accepting chemotaxis sensory transducer [K03406]
- RPB_3545: methyl-accepting chemotaxis sensory transducer [K03406]
- RPB_3610: methyl-accepting chemotaxis sensory transducer [K03406]
- RPB_4280: methyl-accepting chemotaxis sensory transducer [K03406]
- RPB_4286: methyl-accepting chemotaxis sensory transducer [K03406]
- RPB_4561: methyl-accepting chemotaxis sensory transducer [K03406]
- RPB_3920: CheA-like signal transduction histidine kinase [K03407; EC 2.7.13.3]
- RPB_3919: CheW protein [K03408]
- RPB_1181: response regulator receiver domain protein [K03413]
- RPB_3857: response regulator receiver domain protein [K03413]
- RPB_3918: response regulator receiver domain protein [K03413]
- RPB_1840: conserved hypothetical protein [K03414]
- RPB_3917: response regulator receiver modulated CheB methylesterase [K03412; EC 3.1.1.61, 3.5.1.44]
- RPB_3855: MCP methyltransferase, CheR-type [K00575; EC 2.1.1.80]
- RPB_3916: MCP methyltransferase, CheR-type [K00575; EC 2.1.1.80]
- RPB_1273: flagellar motor switch protein FliG [K02410]
- RPB_3784: flagellar motor switch protein FliM [K02416]
- RPB_1275: Flagellar motor switch FliN [K02417]
- RPB_2372: Surface presentation of antigens (SPOA) protein [K02417]
- RPB_3364: MotA/TolQ/ExbB proton channel [K02556]
- RPB_2804: OmpA/MotB [K02557]
- RPB_3363: OmpA/MotB [K02557]

Name of this pathway: Bacterial chemotaxis - Rhodopseudomonas palustris HaA2
KEGG pathway rpb02030
Class: Cellular Processes > Cell motility
